Transport reactions (diffusion) in an organism that the file does not name (part 4 of 4)
Subsystem of eciSM966 (ecModels, model), a genome-scale metabolic model of an organism that the file does not name. It holds 823 reactions and 104 genes.

633. diffusion: ascorbate [e]<=>[c] (reversible) (No1)
   0.00023148 prot_W0TAL8 [cytoplasm] + pmet_r_1565_REV [extracellular] => ascorbate [cytoplasm]
   Genes: GRP78

634. diffusion: ascorbate [e]<=>[c] (reversible) (No2)
   0.00023148 prot_W0TEW4 [cytoplasm] + pmet_r_1565_REV [extracellular] => ascorbate [cytoplasm]
   Genes: KLMA_60040

635. diffusion: ascorbate [e]<=>[c] (reversible) (No3)
   0.00023148 prot_W0T5M8 [cytoplasm] + pmet_r_1565_REV [extracellular] => ascorbate [cytoplasm]
   Genes: SSA2

636. diffusion: ascorbate [e]<=>[c] (reversible) (No4)
   0.00023148 prot_W0THY0 [cytoplasm] + pmet_r_1565_REV [extracellular] => ascorbate [cytoplasm]
   Genes: SSA3

637. diffusion: ascorbate [e]<=>[c] (reversible) (No5)
   0.00023148 prot_W0TEK8 [cytoplasm] + pmet_r_1565_REV [extracellular] => ascorbate [cytoplasm]
   Genes: SSB

638. diffusion: ascorbate [e]<=>[c] (reversible) (No6)
   0.00023148 prot_W0T8D4 [cytoplasm] + pmet_r_1565_REV [extracellular] => ascorbate [cytoplasm]
   Genes: SSC1

639. diffusion: ascorbate [e]<=>[c] (reversible) (No7)
   0.00023148 prot_W0TD19 [cytoplasm] + pmet_r_1565_REV [extracellular] => ascorbate [cytoplasm]
   Genes: SSQ1

640. diffusion: ascorbate [e]<=>[c] (No2)
   0.00023148 prot_W0TEW4 [cytoplasm] + pmet_r_1565 [cytoplasm] => ascorbate [extracellular]
   Genes: KLMA_60040

641. diffusion: ascorbate [e]<=>[c] (No3)
   0.00023148 prot_W0T5M8 [cytoplasm] + pmet_r_1565 [cytoplasm] => ascorbate [extracellular]
   Genes: SSA2

642. diffusion: ascorbate [e]<=>[c] (No4)
   0.00023148 prot_W0THY0 [cytoplasm] + pmet_r_1565 [cytoplasm] => ascorbate [extracellular]
   Genes: SSA3

643. diffusion: ascorbate [e]<=>[c] (No5)
   0.00023148 prot_W0TEK8 [cytoplasm] + pmet_r_1565 [cytoplasm] => ascorbate [extracellular]
   Genes: SSB

644. diffusion: ascorbate [e]<=>[c] (No6)
   0.00023148 prot_W0T8D4 [cytoplasm] + pmet_r_1565 [cytoplasm] => ascorbate [extracellular]
   Genes: SSC1

645. diffusion: ascorbate [e]<=>[c] (No7)
   0.00023148 prot_W0TD19 [cytoplasm] + pmet_r_1565 [cytoplasm] => ascorbate [extracellular]
   Genes: SSQ1

646. diffusion: beta-D-glucose 6-phosphate [e]<=>[c] (arm)
   beta-D-glucose 6-phosphate => pmet_r_1570  (cytoplasm)
   Genes: GRP78 or KLMA_60040 or SSA2 or SSA3 or SSB or SSC1 or SSQ1

647. diffusion: beta-D-glucose 6-phosphate [e]<=>[c] (No1)
   0.00023148 prot_W0TAL8 [cytoplasm] + pmet_r_1570 [cytoplasm] => beta-D-glucose 6-phosphate [extracellular]
   Genes: GRP78

648. diffusion: beta-D-glucose 6-phosphate [e]<=>[c] (reversible) (arm)
   beta-D-glucose 6-phosphate => pmet_r_1570_REV  (extracellular)
   Genes: GRP78 or KLMA_60040 or SSA2 or SSA3 or SSB or SSC1 or SSQ1

649. diffusion: beta-D-glucose 6-phosphate [e]<=>[c] (reversible) (No1)
   0.00023148 prot_W0TAL8 [cytoplasm] + pmet_r_1570_REV [extracellular] => beta-D-glucose 6-phosphate [cytoplasm]
   Genes: GRP78

650. diffusion: beta-D-glucose 6-phosphate [e]<=>[c] (reversible) (No2)
   0.00023148 prot_W0TEW4 [cytoplasm] + pmet_r_1570_REV [extracellular] => beta-D-glucose 6-phosphate [cytoplasm]
   Genes: KLMA_60040

651. diffusion: beta-D-glucose 6-phosphate [e]<=>[c] (reversible) (No3)
   0.00023148 prot_W0T5M8 [cytoplasm] + pmet_r_1570_REV [extracellular] => beta-D-glucose 6-phosphate [cytoplasm]
   Genes: SSA2

652. diffusion: beta-D-glucose 6-phosphate [e]<=>[c] (reversible) (No4)
   0.00023148 prot_W0THY0 [cytoplasm] + pmet_r_1570_REV [extracellular] => beta-D-glucose 6-phosphate [cytoplasm]
   Genes: SSA3

653. diffusion: beta-D-glucose 6-phosphate [e]<=>[c] (reversible) (No5)
   0.00023148 prot_W0TEK8 [cytoplasm] + pmet_r_1570_REV [extracellular] => beta-D-glucose 6-phosphate [cytoplasm]
   Genes: SSB

654. diffusion: beta-D-glucose 6-phosphate [e]<=>[c] (reversible) (No6)
   0.00023148 prot_W0T8D4 [cytoplasm] + pmet_r_1570_REV [extracellular] => beta-D-glucose 6-phosphate [cytoplasm]
   Genes: SSC1

655. diffusion: beta-D-glucose 6-phosphate [e]<=>[c] (reversible) (No7)
   0.00023148 prot_W0TD19 [cytoplasm] + pmet_r_1570_REV [extracellular] => beta-D-glucose 6-phosphate [cytoplasm]
   Genes: SSQ1

656. diffusion: beta-D-glucose 6-phosphate [e]<=>[c] (No2)
   0.00023148 prot_W0TEW4 [cytoplasm] + pmet_r_1570 [cytoplasm] => beta-D-glucose 6-phosphate [extracellular]
   Genes: KLMA_60040

657. diffusion: beta-D-glucose 6-phosphate [e]<=>[c] (No3)
   0.00023148 prot_W0T5M8 [cytoplasm] + pmet_r_1570 [cytoplasm] => beta-D-glucose 6-phosphate [extracellular]
   Genes: SSA2

658. diffusion: beta-D-glucose 6-phosphate [e]<=>[c] (No4)
   0.00023148 prot_W0THY0 [cytoplasm] + pmet_r_1570 [cytoplasm] => beta-D-glucose 6-phosphate [extracellular]
   Genes: SSA3

659. diffusion: beta-D-glucose 6-phosphate [e]<=>[c] (No5)
   0.00023148 prot_W0TEK8 [cytoplasm] + pmet_r_1570 [cytoplasm] => beta-D-glucose 6-phosphate [extracellular]
   Genes: SSB

660. diffusion: beta-D-glucose 6-phosphate [e]<=>[c] (No6)
   0.00023148 prot_W0T8D4 [cytoplasm] + pmet_r_1570 [cytoplasm] => beta-D-glucose 6-phosphate [extracellular]
   Genes: SSC1

661. diffusion: beta-D-glucose 6-phosphate [e]<=>[c] (No7)
   0.00023148 prot_W0TD19 [cytoplasm] + pmet_r_1570 [cytoplasm] => beta-D-glucose 6-phosphate [extracellular]
   Genes: SSQ1

662. diffusion: butanoic acid [e]<=>[c] (arm)
   butanoic acid => pmet_r_1573  (cytoplasm)
   Genes: GRP78 or SSA2 or SSA3 or SSB or SSC1 or SSQ1

663. diffusion: butanoic acid [e]<=>[c] (No1)
   0.00023148 prot_W0TAL8 [cytoplasm] + pmet_r_1573 [cytoplasm] => butanoic acid [extracellular]
   Genes: GRP78

664. diffusion: butanoic acid [e]<=>[c] (reversible) (arm)
   butanoic acid => pmet_r_1573_REV  (extracellular)
   Genes: GRP78 or SSA2 or SSA3 or SSB or SSC1 or SSQ1

665. diffusion: butanoic acid [e]<=>[c] (reversible) (No1)
   0.00023148 prot_W0TAL8 [cytoplasm] + pmet_r_1573_REV [extracellular] => butanoic acid [cytoplasm]
   Genes: GRP78

666. diffusion: butanoic acid [e]<=>[c] (reversible) (No2)
   0.00023148 prot_W0T5M8 [cytoplasm] + pmet_r_1573_REV [extracellular] => butanoic acid [cytoplasm]
   Genes: SSA2

667. diffusion: butanoic acid [e]<=>[c] (reversible) (No3)
   0.00023148 prot_W0THY0 [cytoplasm] + pmet_r_1573_REV [extracellular] => butanoic acid [cytoplasm]
   Genes: SSA3

668. diffusion: butanoic acid [e]<=>[c] (reversible) (No4)
   0.00023148 prot_W0TEK8 [cytoplasm] + pmet_r_1573_REV [extracellular] => butanoic acid [cytoplasm]
   Genes: SSB

669. diffusion: butanoic acid [e]<=>[c] (reversible) (No5)
   0.00023148 prot_W0T8D4 [cytoplasm] + pmet_r_1573_REV [extracellular] => butanoic acid [cytoplasm]
   Genes: SSC1

670. diffusion: butanoic acid [e]<=>[c] (reversible) (No6)
   0.00023148 prot_W0TD19 [cytoplasm] + pmet_r_1573_REV [extracellular] => butanoic acid [cytoplasm]
   Genes: SSQ1

671. diffusion: butanoic acid [e]<=>[c] (No2)
   0.00023148 prot_W0T5M8 [cytoplasm] + pmet_r_1573 [cytoplasm] => butanoic acid [extracellular]
   Genes: SSA2

672. diffusion: butanoic acid [e]<=>[c] (No3)
   0.00023148 prot_W0THY0 [cytoplasm] + pmet_r_1573 [cytoplasm] => butanoic acid [extracellular]
   Genes: SSA3

673. diffusion: butanoic acid [e]<=>[c] (No4)
   0.00023148 prot_W0TEK8 [cytoplasm] + pmet_r_1573 [cytoplasm] => butanoic acid [extracellular]
   Genes: SSB

674. diffusion: butanoic acid [e]<=>[c] (No5)
   0.00023148 prot_W0T8D4 [cytoplasm] + pmet_r_1573 [cytoplasm] => butanoic acid [extracellular]
   Genes: SSC1

675. diffusion: butanoic acid [e]<=>[c] (No6)
   0.00023148 prot_W0TD19 [cytoplasm] + pmet_r_1573 [cytoplasm] => butanoic acid [extracellular]
   Genes: SSQ1

676. diffusion: fumarate [e]<=>[c] (arm)
   fumarate => pmet_r_1610  (cytoplasm)
   Genes: GRP78 or KLMA_60040 or SSA2 or SSA3 or SSB or SSC1 or SSQ1

677. diffusion: fumarate [e]<=>[c] (No1)
   0.00023148 prot_W0TAL8 [cytoplasm] + pmet_r_1610 [cytoplasm] => fumarate [extracellular]
   Genes: GRP78

678. diffusion: fumarate [e]<=>[c] (reversible) (arm)
   fumarate => pmet_r_1610_REV  (extracellular)
   Genes: GRP78 or KLMA_60040 or SSA2 or SSA3 or SSB or SSC1 or SSQ1

679. diffusion: fumarate [e]<=>[c] (reversible) (No1)
   0.00023148 prot_W0TAL8 [cytoplasm] + pmet_r_1610_REV [extracellular] => fumarate [cytoplasm]
   Genes: GRP78

680. diffusion: fumarate [e]<=>[c] (reversible) (No2)
   0.00023148 prot_W0TEW4 [cytoplasm] + pmet_r_1610_REV [extracellular] => fumarate [cytoplasm]
   Genes: KLMA_60040

681. diffusion: fumarate [e]<=>[c] (reversible) (No3)
   0.00023148 prot_W0T5M8 [cytoplasm] + pmet_r_1610_REV [extracellular] => fumarate [cytoplasm]
   Genes: SSA2

682. diffusion: fumarate [e]<=>[c] (reversible) (No4)
   0.00023148 prot_W0THY0 [cytoplasm] + pmet_r_1610_REV [extracellular] => fumarate [cytoplasm]
   Genes: SSA3

683. diffusion: fumarate [e]<=>[c] (reversible) (No5)
   0.00023148 prot_W0TEK8 [cytoplasm] + pmet_r_1610_REV [extracellular] => fumarate [cytoplasm]
   Genes: SSB

684. diffusion: fumarate [e]<=>[c] (reversible) (No6)
   0.00023148 prot_W0T8D4 [cytoplasm] + pmet_r_1610_REV [extracellular] => fumarate [cytoplasm]
   Genes: SSC1

685. diffusion: fumarate [e]<=>[c] (reversible) (No7)
   0.00023148 prot_W0TD19 [cytoplasm] + pmet_r_1610_REV [extracellular] => fumarate [cytoplasm]
   Genes: SSQ1

686. diffusion: fumarate [e]<=>[c] (No2)
   0.00023148 prot_W0TEW4 [cytoplasm] + pmet_r_1610 [cytoplasm] => fumarate [extracellular]
   Genes: KLMA_60040

687. diffusion: fumarate [e]<=>[c] (No3)
   0.00023148 prot_W0T5M8 [cytoplasm] + pmet_r_1610 [cytoplasm] => fumarate [extracellular]
   Genes: SSA2

688. diffusion: fumarate [e]<=>[c] (No4)
   0.00023148 prot_W0THY0 [cytoplasm] + pmet_r_1610 [cytoplasm] => fumarate [extracellular]
   Genes: SSA3

689. diffusion: fumarate [e]<=>[c] (No5)
   0.00023148 prot_W0TEK8 [cytoplasm] + pmet_r_1610 [cytoplasm] => fumarate [extracellular]
   Genes: SSB

690. diffusion: fumarate [e]<=>[c] (No6)
   0.00023148 prot_W0T8D4 [cytoplasm] + pmet_r_1610 [cytoplasm] => fumarate [extracellular]
   Genes: SSC1

691. diffusion: fumarate [e]<=>[c] (No7)
   0.00023148 prot_W0TD19 [cytoplasm] + pmet_r_1610 [cytoplasm] => fumarate [extracellular]
   Genes: SSQ1

692. diffusion: iron [e]<=>[c] (arm)
   iron => pmet_r_1631  (extracellular)
   Genes: CCC1 or FET3 or FET4 or FET5 or FTH1 or FTR1 or GRP78 or SSA2 or SSA3 or SSB or SSC1 or SSQ1

693. diffusion: iron [e]<=>[c] (No1)
   pmet_r_1631 [extracellular] + 0.00023148 prot_W0T4P7 [cytoplasm] => iron [cytoplasm]
   Genes: CCC1

694. diffusion: iron [e]<=>[c] (reversible) (arm)
   iron => pmet_r_1631_REV  (cytoplasm)
   Genes: CCC1 or FET3 or FET4 or FET5 or FTH1 or FTR1 or GRP78 or SSA2 or SSA3 or SSB or SSC1 or SSQ1

695. diffusion: iron [e]<=>[c] (reversible) (No1)
   0.00023148 prot_W0T4P7 [cytoplasm] + pmet_r_1631_REV [cytoplasm] => iron [extracellular]
   Genes: CCC1

696. diffusion: iron [e]<=>[c] (reversible) (No2)
   0.00023148 prot_W0TEI6 [cytoplasm] + pmet_r_1631_REV [cytoplasm] => iron [extracellular]
   Genes: FET3

697. diffusion: iron [e]<=>[c] (reversible) (No3)
   0.00023148 prot_W0TGN5 [cytoplasm] + pmet_r_1631_REV [cytoplasm] => iron [extracellular]
   Genes: FET4

698. diffusion: iron [e]<=>[c] (reversible) (No4)
   0.00023148 prot_W0TFS2 [cytoplasm] + pmet_r_1631_REV [cytoplasm] => iron [extracellular]
   Genes: FET5

699. diffusion: iron [e]<=>[c] (reversible) (No5)
   0.00023148 prot_W0TAG1 [cytoplasm] + pmet_r_1631_REV [cytoplasm] => iron [extracellular]
   Genes: FTH1

700. diffusion: iron [e]<=>[c] (reversible) (No6)
   0.00023148 prot_W0T8G4 [cytoplasm] + pmet_r_1631_REV [cytoplasm] => iron [extracellular]
   Genes: FTR1

701. diffusion: iron [e]<=>[c] (reversible) (No7)
   0.00023148 prot_W0TAL8 [cytoplasm] + pmet_r_1631_REV [cytoplasm] => iron [extracellular]
   Genes: GRP78

702. diffusion: iron [e]<=>[c] (reversible) (No8)
   0.00023148 prot_W0T5M8 [cytoplasm] + pmet_r_1631_REV [cytoplasm] => iron [extracellular]
   Genes: SSA2

703. diffusion: iron [e]<=>[c] (reversible) (No9)
   0.00023148 prot_W0THY0 [cytoplasm] + pmet_r_1631_REV [cytoplasm] => iron [extracellular]
   Genes: SSA3

704. diffusion: iron [e]<=>[c] (reversible) (No10)
   0.00023148 prot_W0TEK8 [cytoplasm] + pmet_r_1631_REV [cytoplasm] => iron [extracellular]
   Genes: SSB

705. diffusion: iron [e]<=>[c] (reversible) (No11)
   0.00023148 prot_W0T8D4 [cytoplasm] + pmet_r_1631_REV [cytoplasm] => iron [extracellular]
   Genes: SSC1

706. diffusion: iron [e]<=>[c] (reversible) (No12)
   0.00023148 prot_W0TD19 [cytoplasm] + pmet_r_1631_REV [cytoplasm] => iron [extracellular]
   Genes: SSQ1

707. diffusion: iron [e]<=>[c] (No2)
   pmet_r_1631 [extracellular] + 0.00023148 prot_W0TEI6 [cytoplasm] => iron [cytoplasm]
   Genes: FET3

708. diffusion: iron [e]<=>[c] (No3)
   pmet_r_1631 [extracellular] + 0.00023148 prot_W0TGN5 [cytoplasm] => iron [cytoplasm]
   Genes: FET4

709. diffusion: iron [e]<=>[c] (No4)
   pmet_r_1631 [extracellular] + 0.00023148 prot_W0TFS2 [cytoplasm] => iron [cytoplasm]
   Genes: FET5

710. diffusion: iron [e]<=>[c] (No5)
   pmet_r_1631 [extracellular] + 0.00023148 prot_W0TAG1 [cytoplasm] => iron [cytoplasm]
   Genes: FTH1

711. diffusion: iron [e]<=>[c] (No6)
   pmet_r_1631 [extracellular] + 0.00023148 prot_W0T8G4 [cytoplasm] => iron [cytoplasm]
   Genes: FTR1

712. diffusion: iron [e]<=>[c] (No7)
   0.00023148 prot_W0TAL8 [cytoplasm] + pmet_r_1631 [extracellular] => iron [cytoplasm]
   Genes: GRP78

713. diffusion: iron [e]<=>[c] (No8)
   0.00023148 prot_W0T5M8 [cytoplasm] + pmet_r_1631 [extracellular] => iron [cytoplasm]
   Genes: SSA2

714. diffusion: iron [e]<=>[c] (No9)
   0.00023148 prot_W0THY0 [cytoplasm] + pmet_r_1631 [extracellular] => iron [cytoplasm]
   Genes: SSA3

715. diffusion: iron [e]<=>[c] (No10)
   0.00023148 prot_W0TEK8 [cytoplasm] + pmet_r_1631 [extracellular] => iron [cytoplasm]
   Genes: SSB

716. diffusion: iron [e]<=>[c] (No11)
   0.00023148 prot_W0T8D4 [cytoplasm] + pmet_r_1631 [extracellular] => iron [cytoplasm]
   Genes: SSC1

717. diffusion: iron [e]<=>[c] (No12)
   0.00023148 prot_W0TD19 [cytoplasm] + pmet_r_1631 [extracellular] => iron [cytoplasm]
   Genes: SSQ1

718. diffusion: laurate [e]<=>[c] (arm)
   laurate => pmet_r_1668  (extracellular)
   Genes: GRP78 or KLMA_60040 or MCH1 or SSA2 or SSA3 or SSB or SSC1 or SSQ1

719. diffusion: laurate [e]<=>[c] (No1)
   0.00023148 prot_W0TAL8 [cytoplasm] + pmet_r_1668 [extracellular] => laurate [cytoplasm]
   Genes: GRP78

720. diffusion: laurate [e]<=>[c] (reversible) (arm)
   laurate => pmet_r_1668_REV  (cytoplasm)
   Genes: GRP78 or KLMA_60040 or MCH1 or SSA2 or SSA3 or SSB or SSC1 or SSQ1

721. diffusion: laurate [e]<=>[c] (reversible) (No1)
   0.00023148 prot_W0TAL8 [cytoplasm] + pmet_r_1668_REV [cytoplasm] => laurate [extracellular]
   Genes: GRP78

722. diffusion: laurate [e]<=>[c] (reversible) (No2)
   0.00023148 prot_W0TEW4 [cytoplasm] + pmet_r_1668_REV [cytoplasm] => laurate [extracellular]
   Genes: KLMA_60040

723. diffusion: laurate [e]<=>[c] (reversible) (No3)
   0.00023148 prot_W0T7W7 [cytoplasm] + pmet_r_1668_REV [cytoplasm] => laurate [extracellular]
   Genes: MCH1

724. diffusion: laurate [e]<=>[c] (reversible) (No4)
   0.00023148 prot_W0T5M8 [cytoplasm] + pmet_r_1668_REV [cytoplasm] => laurate [extracellular]
   Genes: SSA2

725. diffusion: laurate [e]<=>[c] (reversible) (No5)
   0.00023148 prot_W0THY0 [cytoplasm] + pmet_r_1668_REV [cytoplasm] => laurate [extracellular]
   Genes: SSA3

726. diffusion: laurate [e]<=>[c] (reversible) (No6)
   0.00023148 prot_W0TEK8 [cytoplasm] + pmet_r_1668_REV [cytoplasm] => laurate [extracellular]
   Genes: SSB

727. diffusion: laurate [e]<=>[c] (reversible) (No7)
   0.00023148 prot_W0T8D4 [cytoplasm] + pmet_r_1668_REV [cytoplasm] => laurate [extracellular]
   Genes: SSC1

728. diffusion: laurate [e]<=>[c] (reversible) (No8)
   0.00023148 prot_W0TD19 [cytoplasm] + pmet_r_1668_REV [cytoplasm] => laurate [extracellular]
   Genes: SSQ1

729. diffusion: laurate [e]<=>[c] (No2)
   0.00023148 prot_W0TEW4 [cytoplasm] + pmet_r_1668 [extracellular] => laurate [cytoplasm]
   Genes: KLMA_60040

730. diffusion: laurate [e]<=>[c] (No3)
   0.00023148 prot_W0T7W7 [cytoplasm] + pmet_r_1668 [extracellular] => laurate [cytoplasm]
   Genes: MCH1

731. diffusion: laurate [e]<=>[c] (No4)
   0.00023148 prot_W0T5M8 [cytoplasm] + pmet_r_1668 [extracellular] => laurate [cytoplasm]
   Genes: SSA2

732. diffusion: laurate [e]<=>[c] (No5)
   0.00023148 prot_W0THY0 [cytoplasm] + pmet_r_1668 [extracellular] => laurate [cytoplasm]
   Genes: SSA3

733. diffusion: laurate [e]<=>[c] (No6)
   0.00023148 prot_W0TEK8 [cytoplasm] + pmet_r_1668 [extracellular] => laurate [cytoplasm]
   Genes: SSB

734. diffusion: laurate [e]<=>[c] (No7)
   0.00023148 prot_W0T8D4 [cytoplasm] + pmet_r_1668 [extracellular] => laurate [cytoplasm]
   Genes: SSC1

735. diffusion: laurate [e]<=>[c] (No8)
   0.00023148 prot_W0TD19 [cytoplasm] + pmet_r_1668 [extracellular] => laurate [cytoplasm]
   Genes: SSQ1

736. diffusion: oxaloacetate [e]<=>[c] (arm)
   oxaloacetate => pmet_r_1687  (cytoplasm)
   Genes: GRP78 or KLMA_60040 or SSA2 or SSA3 or SSB or SSC1 or SSQ1

737. diffusion: oxaloacetate [e]<=>[c] (No1)
   0.00023148 prot_W0TAL8 [cytoplasm] + pmet_r_1687 [cytoplasm] => oxaloacetate [extracellular]
   Genes: GRP78

738. diffusion: oxaloacetate [e]<=>[c] (reversible) (arm)
   oxaloacetate => pmet_r_1687_REV  (extracellular)
   Genes: GRP78 or KLMA_60040 or SSA2 or SSA3 or SSB or SSC1 or SSQ1

739. diffusion: oxaloacetate [e]<=>[c] (reversible) (No1)
   0.00023148 prot_W0TAL8 [cytoplasm] + pmet_r_1687_REV [extracellular] => oxaloacetate [cytoplasm]
   Genes: GRP78

740. diffusion: oxaloacetate [e]<=>[c] (reversible) (No2)
   0.00023148 prot_W0TEW4 [cytoplasm] + pmet_r_1687_REV [extracellular] => oxaloacetate [cytoplasm]
   Genes: KLMA_60040

741. diffusion: oxaloacetate [e]<=>[c] (reversible) (No3)
   0.00023148 prot_W0T5M8 [cytoplasm] + pmet_r_1687_REV [extracellular] => oxaloacetate [cytoplasm]
   Genes: SSA2

742. diffusion: oxaloacetate [e]<=>[c] (reversible) (No4)
   0.00023148 prot_W0THY0 [cytoplasm] + pmet_r_1687_REV [extracellular] => oxaloacetate [cytoplasm]
   Genes: SSA3

743. diffusion: oxaloacetate [e]<=>[c] (reversible) (No5)
   0.00023148 prot_W0TEK8 [cytoplasm] + pmet_r_1687_REV [extracellular] => oxaloacetate [cytoplasm]
   Genes: SSB

744. diffusion: oxaloacetate [e]<=>[c] (reversible) (No6)
   0.00023148 prot_W0T8D4 [cytoplasm] + pmet_r_1687_REV [extracellular] => oxaloacetate [cytoplasm]
   Genes: SSC1

745. diffusion: oxaloacetate [e]<=>[c] (reversible) (No7)
   0.00023148 prot_W0TD19 [cytoplasm] + pmet_r_1687_REV [extracellular] => oxaloacetate [cytoplasm]
   Genes: SSQ1

746. diffusion: oxaloacetate [e]<=>[c] (No2)
   0.00023148 prot_W0TEW4 [cytoplasm] + pmet_r_1687 [cytoplasm] => oxaloacetate [extracellular]
   Genes: KLMA_60040

747. diffusion: oxaloacetate [e]<=>[c] (No3)
   0.00023148 prot_W0T5M8 [cytoplasm] + pmet_r_1687 [cytoplasm] => oxaloacetate [extracellular]
   Genes: SSA2

748. diffusion: oxaloacetate [e]<=>[c] (No4)
   0.00023148 prot_W0THY0 [cytoplasm] + pmet_r_1687 [cytoplasm] => oxaloacetate [extracellular]
   Genes: SSA3

749. diffusion: oxaloacetate [e]<=>[c] (No5)
   0.00023148 prot_W0TEK8 [cytoplasm] + pmet_r_1687 [cytoplasm] => oxaloacetate [extracellular]
   Genes: SSB

750. diffusion: oxaloacetate [e]<=>[c] (No6)
   0.00023148 prot_W0T8D4 [cytoplasm] + pmet_r_1687 [cytoplasm] => oxaloacetate [extracellular]
   Genes: SSC1

751. diffusion: oxaloacetate [e]<=>[c] (No7)
   0.00023148 prot_W0TD19 [cytoplasm] + pmet_r_1687 [cytoplasm] => oxaloacetate [extracellular]
   Genes: SSQ1

752. diffusion: phosphoenolpyruvate [e]<=>[c] (arm)
   phosphoenolpyruvate => pmet_r_1700  (extracellular)
   Genes: GRP78 or KLMA_60040 or MCH1 or SSA2 or SSA3 or SSB or SSC1 or SSQ1

753. diffusion: phosphoenolpyruvate [e]<=>[c] (No1)
   0.00023148 prot_W0TAL8 [cytoplasm] + pmet_r_1700 [extracellular] => phosphoenolpyruvate [cytoplasm]
   Genes: GRP78

754. diffusion: phosphoenolpyruvate [e]<=>[c] (reversible) (arm)
   phosphoenolpyruvate => pmet_r_1700_REV  (cytoplasm)
   Genes: GRP78 or KLMA_60040 or MCH1 or SSA2 or SSA3 or SSB or SSC1 or SSQ1

755. diffusion: phosphoenolpyruvate [e]<=>[c] (reversible) (No1)
   0.00023148 prot_W0TAL8 [cytoplasm] + pmet_r_1700_REV [cytoplasm] => phosphoenolpyruvate [extracellular]
   Genes: GRP78

756. diffusion: phosphoenolpyruvate [e]<=>[c] (reversible) (No2)
   0.00023148 prot_W0TEW4 [cytoplasm] + pmet_r_1700_REV [cytoplasm] => phosphoenolpyruvate [extracellular]
   Genes: KLMA_60040

757. diffusion: phosphoenolpyruvate [e]<=>[c] (reversible) (No3)
   0.00023148 prot_W0T7W7 [cytoplasm] + pmet_r_1700_REV [cytoplasm] => phosphoenolpyruvate [extracellular]
   Genes: MCH1

758. diffusion: phosphoenolpyruvate [e]<=>[c] (reversible) (No4)
   0.00023148 prot_W0T5M8 [cytoplasm] + pmet_r_1700_REV [cytoplasm] => phosphoenolpyruvate [extracellular]
   Genes: SSA2

759. diffusion: phosphoenolpyruvate [e]<=>[c] (reversible) (No5)
   0.00023148 prot_W0THY0 [cytoplasm] + pmet_r_1700_REV [cytoplasm] => phosphoenolpyruvate [extracellular]
   Genes: SSA3

760. diffusion: phosphoenolpyruvate [e]<=>[c] (reversible) (No6)
   0.00023148 prot_W0TEK8 [cytoplasm] + pmet_r_1700_REV [cytoplasm] => phosphoenolpyruvate [extracellular]
   Genes: SSB

761. diffusion: phosphoenolpyruvate [e]<=>[c] (reversible) (No7)
   0.00023148 prot_W0T8D4 [cytoplasm] + pmet_r_1700_REV [cytoplasm] => phosphoenolpyruvate [extracellular]
   Genes: SSC1

762. diffusion: phosphoenolpyruvate [e]<=>[c] (reversible) (No8)
   0.00023148 prot_W0TD19 [cytoplasm] + pmet_r_1700_REV [cytoplasm] => phosphoenolpyruvate [extracellular]
   Genes: SSQ1

763. diffusion: phosphoenolpyruvate [e]<=>[c] (No2)
   0.00023148 prot_W0TEW4 [cytoplasm] + pmet_r_1700 [extracellular] => phosphoenolpyruvate [cytoplasm]
   Genes: KLMA_60040

764. diffusion: phosphoenolpyruvate [e]<=>[c] (No3)
   0.00023148 prot_W0T7W7 [cytoplasm] + pmet_r_1700 [extracellular] => phosphoenolpyruvate [cytoplasm]
   Genes: MCH1

765. diffusion: phosphoenolpyruvate [e]<=>[c] (No4)
   0.00023148 prot_W0T5M8 [cytoplasm] + pmet_r_1700 [extracellular] => phosphoenolpyruvate [cytoplasm]
   Genes: SSA2

766. diffusion: phosphoenolpyruvate [e]<=>[c] (No5)
   0.00023148 prot_W0THY0 [cytoplasm] + pmet_r_1700 [extracellular] => phosphoenolpyruvate [cytoplasm]
   Genes: SSA3

767. diffusion: phosphoenolpyruvate [e]<=>[c] (No6)
   0.00023148 prot_W0TEK8 [cytoplasm] + pmet_r_1700 [extracellular] => phosphoenolpyruvate [cytoplasm]
   Genes: SSB

768. diffusion: phosphoenolpyruvate [e]<=>[c] (No7)
   0.00023148 prot_W0T8D4 [cytoplasm] + pmet_r_1700 [extracellular] => phosphoenolpyruvate [cytoplasm]
   Genes: SSC1

769. diffusion: phosphoenolpyruvate [e]<=>[c] (No8)
   0.00023148 prot_W0TD19 [cytoplasm] + pmet_r_1700 [extracellular] => phosphoenolpyruvate [cytoplasm]
   Genes: SSQ1

770. diffusion: pyruvate [e]<=>[c] (arm)
   pyruvate => pmet_r_1702  (cytoplasm)
   Genes: GRP78 or KLMA_60040 or SSA2 or SSA3 or SSB or SSC1 or SSQ1

771. diffusion: pyruvate [e]<=>[c] (No1)
   0.00023148 prot_W0TAL8 [cytoplasm] + pmet_r_1702 [cytoplasm] => pyruvate [extracellular]
   Genes: GRP78

772. diffusion: pyruvate [e]<=>[c] (reversible) (arm)
   pyruvate => pmet_r_1702_REV  (extracellular)
   Genes: GRP78 or KLMA_60040 or SSA2 or SSA3 or SSB or SSC1 or SSQ1

773. diffusion: pyruvate [e]<=>[c] (reversible) (No1)
   0.00023148 prot_W0TAL8 [cytoplasm] + pmet_r_1702_REV [extracellular] => pyruvate [cytoplasm]
   Genes: GRP78

774. diffusion: pyruvate [e]<=>[c] (reversible) (No2)
   0.00023148 prot_W0TEW4 [cytoplasm] + pmet_r_1702_REV [extracellular] => pyruvate [cytoplasm]
   Genes: KLMA_60040

775. diffusion: pyruvate [e]<=>[c] (reversible) (No3)
   0.00023148 prot_W0T5M8 [cytoplasm] + pmet_r_1702_REV [extracellular] => pyruvate [cytoplasm]
   Genes: SSA2

776. diffusion: pyruvate [e]<=>[c] (reversible) (No4)
   0.00023148 prot_W0THY0 [cytoplasm] + pmet_r_1702_REV [extracellular] => pyruvate [cytoplasm]
   Genes: SSA3

777. diffusion: pyruvate [e]<=>[c] (reversible) (No5)
   0.00023148 prot_W0TEK8 [cytoplasm] + pmet_r_1702_REV [extracellular] => pyruvate [cytoplasm]
   Genes: SSB

778. diffusion: pyruvate [e]<=>[c] (reversible) (No6)
   0.00023148 prot_W0T8D4 [cytoplasm] + pmet_r_1702_REV [extracellular] => pyruvate [cytoplasm]
   Genes: SSC1

779. diffusion: pyruvate [e]<=>[c] (reversible) (No7)
   0.00023148 prot_W0TD19 [cytoplasm] + pmet_r_1702_REV [extracellular] => pyruvate [cytoplasm]
   Genes: SSQ1

780. diffusion: pyruvate [e]<=>[c] (No2)
   0.00023148 prot_W0TEW4 [cytoplasm] + pmet_r_1702 [cytoplasm] => pyruvate [extracellular]
   Genes: KLMA_60040

781. diffusion: pyruvate [e]<=>[c] (No3)
   0.00023148 prot_W0T5M8 [cytoplasm] + pmet_r_1702 [cytoplasm] => pyruvate [extracellular]
   Genes: SSA2

782. diffusion: pyruvate [e]<=>[c] (No4)
   0.00023148 prot_W0THY0 [cytoplasm] + pmet_r_1702 [cytoplasm] => pyruvate [extracellular]
   Genes: SSA3

783. diffusion: pyruvate [e]<=>[c] (No5)
   0.00023148 prot_W0TEK8 [cytoplasm] + pmet_r_1702 [cytoplasm] => pyruvate [extracellular]
   Genes: SSB

784. diffusion: pyruvate [e]<=>[c] (No6)
   0.00023148 prot_W0T8D4 [cytoplasm] + pmet_r_1702 [cytoplasm] => pyruvate [extracellular]
   Genes: SSC1

785. diffusion: pyruvate [e]<=>[c] (No7)
   0.00023148 prot_W0TD19 [cytoplasm] + pmet_r_1702 [cytoplasm] => pyruvate [extracellular]
   Genes: SSQ1

786. diffusion: sulphate [e]<=>[c] (arm)
   sulphate => pmet_r_1708  (extracellular)
   Genes: GRP78 or KLMA_20368 or KLMA_20505 or RRT8 or SSA2 or SSA3 or SSB or SSC1 or SSQ1 or SUL2

787. diffusion: sulphate [e]<=>[c] (No1)
   0.00023148 prot_W0TAL8 [cytoplasm] + pmet_r_1708 [extracellular] => sulphate [cytoplasm]
   Genes: GRP78

788. diffusion: sulphate [e]<=>[c] (reversible) (arm)
   sulphate => pmet_r_1708_REV  (cytoplasm)
   Genes: GRP78 or KLMA_20368 or KLMA_20505 or RRT8 or SSA2 or SSA3 or SSB or SSC1 or SSQ1 or SUL2

789. diffusion: sulphate [e]<=>[c] (reversible) (No1)
   0.00023148 prot_W0TAL8 [cytoplasm] + pmet_r_1708_REV [cytoplasm] => sulphate [extracellular]
   Genes: GRP78

790. diffusion: sulphate [e]<=>[c] (reversible) (No2)
   0.00023148 prot_W0T7R4 [cytoplasm] + pmet_r_1708_REV [cytoplasm] => sulphate [extracellular]
   Genes: KLMA_20368

791. diffusion: sulphate [e]<=>[c] (reversible) (No3)
   0.00023148 prot_W0T7D6 [cytoplasm] + pmet_r_1708_REV [cytoplasm] => sulphate [extracellular]
   Genes: KLMA_20505

792. diffusion: sulphate [e]<=>[c] (reversible) (No4)
   0.00023148 prot_W0T484 [cytoplasm] + pmet_r_1708_REV [cytoplasm] => sulphate [extracellular]
   Genes: RRT8

793. diffusion: sulphate [e]<=>[c] (reversible) (No5)
   0.00023148 prot_W0T5M8 [cytoplasm] + pmet_r_1708_REV [cytoplasm] => sulphate [extracellular]
   Genes: SSA2

794. diffusion: sulphate [e]<=>[c] (reversible) (No6)
   0.00023148 prot_W0THY0 [cytoplasm] + pmet_r_1708_REV [cytoplasm] => sulphate [extracellular]
   Genes: SSA3

795. diffusion: sulphate [e]<=>[c] (reversible) (No7)
   0.00023148 prot_W0TEK8 [cytoplasm] + pmet_r_1708_REV [cytoplasm] => sulphate [extracellular]
   Genes: SSB

796. diffusion: sulphate [e]<=>[c] (reversible) (No8)
   0.00023148 prot_W0T8D4 [cytoplasm] + pmet_r_1708_REV [cytoplasm] => sulphate [extracellular]
   Genes: SSC1

797. diffusion: sulphate [e]<=>[c] (reversible) (No9)
   0.00023148 prot_W0TD19 [cytoplasm] + pmet_r_1708_REV [cytoplasm] => sulphate [extracellular]
   Genes: SSQ1

798. diffusion: sulphate [e]<=>[c] (reversible) (No10)
   0.00023148 prot_W0TBH4 [cytoplasm] + pmet_r_1708_REV [cytoplasm] => sulphate [extracellular]
   Genes: SUL2

799. diffusion: sulphate [e]<=>[c] (No2)
   pmet_r_1708 [extracellular] + 0.00023148 prot_W0T7R4 [cytoplasm] => sulphate [cytoplasm]
   Genes: KLMA_20368

800. diffusion: sulphate [e]<=>[c] (No3)
   pmet_r_1708 [extracellular] + 0.00023148 prot_W0T7D6 [cytoplasm] => sulphate [cytoplasm]
   Genes: KLMA_20505

801. diffusion: sulphate [e]<=>[c] (No4)
   pmet_r_1708 [extracellular] + 0.00023148 prot_W0T484 [cytoplasm] => sulphate [cytoplasm]
   Genes: RRT8

802. diffusion: sulphate [e]<=>[c] (No5)
   0.00023148 prot_W0T5M8 [cytoplasm] + pmet_r_1708 [extracellular] => sulphate [cytoplasm]
   Genes: SSA2

803. diffusion: sulphate [e]<=>[c] (No6)
   0.00023148 prot_W0THY0 [cytoplasm] + pmet_r_1708 [extracellular] => sulphate [cytoplasm]
   Genes: SSA3

804. diffusion: sulphate [e]<=>[c] (No7)
   0.00023148 prot_W0TEK8 [cytoplasm] + pmet_r_1708 [extracellular] => sulphate [cytoplasm]
   Genes: SSB

805. diffusion: sulphate [e]<=>[c] (No8)
   0.00023148 prot_W0T8D4 [cytoplasm] + pmet_r_1708 [extracellular] => sulphate [cytoplasm]
   Genes: SSC1

806. diffusion: sulphate [e]<=>[c] (No9)
   0.00023148 prot_W0TD19 [cytoplasm] + pmet_r_1708 [extracellular] => sulphate [cytoplasm]
   Genes: SSQ1

807. diffusion: sulphate [e]<=>[c] (No10)
   pmet_r_1708 [extracellular] + 0.00023148 prot_W0TBH4 [cytoplasm] => sulphate [cytoplasm]
   Genes: SUL2

808. diffusion: urate [e]<=>[c] (arm)
   urate => pmet_r_1719  (cytoplasm)
   Genes: GRP78 or KLMA_60040 or SSA2 or SSA3 or SSB or SSC1 or SSQ1

809. diffusion: urate [e]<=>[c] (No1)
   0.00023148 prot_W0TAL8 [cytoplasm] + pmet_r_1719 [cytoplasm] => urate [extracellular]
   Genes: GRP78

810. diffusion: urate [e]<=>[c] (reversible) (arm)
   urate => pmet_r_1719_REV  (extracellular)
   Genes: GRP78 or KLMA_60040 or SSA2 or SSA3 or SSB or SSC1 or SSQ1

811. diffusion: urate [e]<=>[c] (reversible) (No1)
   0.00023148 prot_W0TAL8 [cytoplasm] + pmet_r_1719_REV [extracellular] => urate [cytoplasm]
   Genes: GRP78

812. diffusion: urate [e]<=>[c] (reversible) (No2)
   0.00023148 prot_W0TEW4 [cytoplasm] + pmet_r_1719_REV [extracellular] => urate [cytoplasm]
   Genes: KLMA_60040

813. diffusion: urate [e]<=>[c] (reversible) (No3)
   0.00023148 prot_W0T5M8 [cytoplasm] + pmet_r_1719_REV [extracellular] => urate [cytoplasm]
   Genes: SSA2

814. diffusion: urate [e]<=>[c] (reversible) (No4)
   0.00023148 prot_W0THY0 [cytoplasm] + pmet_r_1719_REV [extracellular] => urate [cytoplasm]
   Genes: SSA3

815. diffusion: urate [e]<=>[c] (reversible) (No5)
   0.00023148 prot_W0TEK8 [cytoplasm] + pmet_r_1719_REV [extracellular] => urate [cytoplasm]
   Genes: SSB

816. diffusion: urate [e]<=>[c] (reversible) (No6)
   0.00023148 prot_W0T8D4 [cytoplasm] + pmet_r_1719_REV [extracellular] => urate [cytoplasm]
   Genes: SSC1

817. diffusion: urate [e]<=>[c] (reversible) (No7)
   0.00023148 prot_W0TD19 [cytoplasm] + pmet_r_1719_REV [extracellular] => urate [cytoplasm]
   Genes: SSQ1

818. diffusion: urate [e]<=>[c] (No2)
   0.00023148 prot_W0TEW4 [cytoplasm] + pmet_r_1719 [cytoplasm] => urate [extracellular]
   Genes: KLMA_60040

819. diffusion: urate [e]<=>[c] (No3)
   0.00023148 prot_W0T5M8 [cytoplasm] + pmet_r_1719 [cytoplasm] => urate [extracellular]
   Genes: SSA2

820. diffusion: urate [e]<=>[c] (No4)
   0.00023148 prot_W0THY0 [cytoplasm] + pmet_r_1719 [cytoplasm] => urate [extracellular]
   Genes: SSA3

821. diffusion: urate [e]<=>[c] (No5)
   0.00023148 prot_W0TEK8 [cytoplasm] + pmet_r_1719 [cytoplasm] => urate [extracellular]
   Genes: SSB

822. diffusion: urate [e]<=>[c] (No6)
   0.00023148 prot_W0T8D4 [cytoplasm] + pmet_r_1719 [cytoplasm] => urate [extracellular]
   Genes: SSC1

823. diffusion: urate [e]<=>[c] (No7)
   0.00023148 prot_W0TD19 [cytoplasm] + pmet_r_1719 [cytoplasm] => urate [extracellular]
   Genes: SSQ1